A KEGG organism pathway
Organism: Parasteatoda tepidariorum (common house spider) (Eukaryotes > Animals > other Arthropods > Chelicerates) (part 2 of 9)
The steps and any description are KEGG's general ones. This genome's genes are matched to them by orthology.

## Reaction sequence 6
5. From the product of step 3: D-Ribulose 5-phosphate <=> D-Ribose 5-phosphate. D-Ribose 5-phosphate <=> D-Ribulose 5-phosphate (R01056, EC 5.3.1.6). Catalysed by ribose 5-phosphate isomerase A: Rpi (107457286).
6. D-Ribose 5-phosphate + D-Xylulose 5-phosphate <=> Sedoheptulose 7-phosphate + D-Glyceraldehyde 3-phosphate. Sedoheptulose 7-phosphate + D-Glyceraldehyde 3-phosphate <=> D-Ribose 5-phosphate + D-Xylulose 5-phosphate (R01641, EC 2.2.1.1). Catalysed by transketolase: 107444045, 107453333.
7. Sedoheptulose 7-phosphate + D-Glyceraldehyde 3-phosphate <=> D-Erythrose 4-phosphate + D-Fructose 6-phosphate (R08575, EC 2.2.1.2). Catalysed by transaldolase: Taldo (107440205).
8. D-Erythrose 4-phosphate + D-Xylulose 5-phosphate <=> D-Fructose 6-phosphate + D-Glyceraldehyde 3-phosphate. D-Fructose 6-phosphate + D-Glyceraldehyde 3-phosphate <=> D-Erythrose 4-phosphate + D-Xylulose 5-phosphate (R01067, EC 2.2.1.1). Catalysed by transketolase: 107444045, 107453333.
9. D-Fructose 6-phosphate <=> alpha-D-Glucose 6-phosphate. alpha-D-Glucose 6-phosphate <=> D-Fructose 6-phosphate (R13199, EC 5.3.1.9). Catalysed by glucose-6-phosphate isomerase: Pgi (107457122).
10. alpha-D-Glucose 6-phosphate <=> beta-D-Glucose 6-phosphate (R02739, EC 5.1.3.15, 5.3.1.9). Catalysed by glucose-6-phosphate 1-epimerase: 107456148; glucose-6-phosphate isomerase: Pgi.

## Reaction sequence 7
1. alpha-D-Glucose <=> alpha-D-Glucose 6-phosphate. ATP + alpha-D-Glucose <=> ADP + alpha-D-Glucose 6-phosphate (R01786, EC 2.7.1.1). Catalysed by hexokinase: 107436704, 107436868, 107439181, 107447593, 107450998. Alternatively: alpha-D-Glucose + ADP <=> alpha-D-Glucose 6-phosphate + AMP (R09085, EC 2.7.1.147). Catalysed by ADP-dependent glucokinase: 107447833.
2. alpha-D-Glucose 6-phosphate <=> D-Fructose 6-phosphate. Reaction R13199 (Pgi), as in step 9 of reaction sequence 6.
3. D-Fructose 6-phosphate <=> D-Fructose 1,6-bisphosphate. ATP + D-Fructose 6-phosphate <=> ADP + D-Fructose 1,6-bisphosphate (R00756, EC 2.7.1.11). Catalysed by 6-phosphofructokinase 1: 107445992, 107454835.
4. D-Fructose 1,6-bisphosphate <=> Glycerone phosphate + D-Glyceraldehyde 3-phosphate (R01068, EC 4.1.2.13). Catalysed by fructose-bisphosphate aldolase, class I: Ald1 (107457295).
5. Glycerone phosphate <=> D-Glyceraldehyde 3-phosphate. D-Glyceraldehyde 3-phosphate <=> Glycerone phosphate (R01015, EC 5.3.1.1). Catalysed by triosephosphate isomerase (TIM): Tpi (107438987).
6. D-Glyceraldehyde 3-phosphate <=> 3-Phospho-D-glyceroyl phosphate. D-Glyceraldehyde 3-phosphate + Orthophosphate + NAD+ <=> 3-Phospho-D-glyceroyl phosphate + NADH + H+ (R01061, EC 1.2.1.12). Catalysed by glyceraldehyde 3-phosphate dehydrogenase (phosphorylating): 107437858.
7. 3-Phospho-D-glyceroyl phosphate <=> 3-Phospho-D-glycerate. ATP + 3-Phospho-D-glycerate <=> ADP + 3-Phospho-D-glyceroyl phosphate (R01512, EC 2.7.2.3). Catalysed by phosphoglycerate kinase: Pgk (107436201).
8. 3-Phospho-D-glycerate <=> 2-Phospho-D-glycerate. 2-Phospho-D-glycerate <=> 3-Phospho-D-glycerate (R01518, EC 5.4.2.12). Catalysed by 2,3-bisphosphoglycerate-independent phosphoglycerate mutase: 107443904, 107448761.
9. 2-Phospho-D-glycerate <=> Phosphoenolpyruvate. 2-Phospho-D-glycerate <=> Phosphoenolpyruvate + H2O (R00658, EC 4.2.1.11). Catalysed by enolase 1/2/3: Eno (107436325).
10. Phosphoenolpyruvate <=> Pyruvate. ATP + Pyruvate <=> ADP + Phosphoenolpyruvate (R00200, EC 2.7.1.40). Catalysed by pyruvate kinase: 107444188, 107447029, 107453366.

## Reaction sequence 8
1. Dolichyl phosphate D-mannose + [Protein]-L-serine <=> (Man)1 (Ser/Thr)1. Dolichyl phosphate D-mannose + [Protein]-L-serine <=> Dolichyl phosphate + G13027 (R07620, EC 2.4.1.109). Catalysed by dolichyl-phosphate-mannose-protein mannosyltransferase: rt (107443736), tw (107452416).
2. (Man)1 (Ser/Thr)1 <=> (GlcNAc)1 (Man)1 (Ser/Thr)1. UDP-N-acetyl-D-glucosamine + G13027 <=> UDP + G13087 (R11407, EC 2.4.1.312). Catalysed by protein O-mannose beta-1,4-N-acetylglucosaminyltransferase: 107443180.
3. (GlcNAc)1 (Man)1 (Ser/Thr)1 <=> O-mannose core M3. G13087 + UDP-N-acetyl-D-galactosamine <=> O-mannose core M3 + UDP (R12292, EC 2.4.1.313). Catalysed by beta-1,3-N-acetylgalactosaminyltransferase 2: 107441986.
4. O-mannose core M3 <=> Phospho-core M3. O-mannose core M3 + ATP <=> Phospho-core M3 + ADP (R12293, EC 2.7.1.183). Catalysed by glycoprotein-mannosyl O6-kinase: 107438133.
5. New starting compound: CTP + D-Ribitol 5-phosphate <=> CDP-ribitol. CTP + D-Ribitol 5-phosphate <=> Diphosphate + CDP-ribitol (R02921, EC 2.7.7.40). Catalysed by D-ribitol-5-phosphate cytidylyltransferase: 107450760.
6. CDP-ribitol + Phospho-core M3 <=> (GalNAc)1 (GlcNAc)1 (Man)1 (Rib-ol)1 (P)2 (Ser/Thr)1. Phospho-core M3 + CDP-ribitol <=> G13093 + CMP (R12294, EC 2.7.8.-). Catalysed by fukutin: 107451585.
7. (GalNAc)1 (GlcNAc)1 (Man)1 (Rib-ol)1 (P)2 (Ser/Thr)1 <=> (GalNAc)1 (GlcNAc)1 (Man)1 (Rib-ol)2 (P)3 (Ser/Thr)1. G13093 + CDP-ribitol <=> G13094 + CMP (R12295, EC 2.7.8.-). Catalysed by fukutin-related protein: 107447037.
8. (GalNAc)1 (GlcNAc)1 (Man)1 (Rib-ol)2 (P)3 (Ser/Thr)1 <=> (GalNAc)1 (GlcNAc)1 (Man)1 (Rib-ol)2 (Xyl)1 (P)3 (Ser/Thr)1. UDP-D-xylose + G13094 <=> UDP + G13095 (R12244, EC 2.4.2.61). Catalysed by alpha-dystroglycan beta1,4-xylosyltransferase: 107455480.
9. (GalNAc)1 (GlcNAc)1 (Man)1 (Rib-ol)2 (Xyl)1 (P)3 (Ser/Thr)1 <=> (GalNAc)1 (GlcA)1 (GlcNAc)1 (Man)1 (Rib-ol)2 (Xyl)1 (P)3 (Ser/Thr)1. G13095 + UDP-D-glucuronate <=> G13096 + UDP (R12296, EC 2.4.1.-). Catalysed by beta-1,4-glucuronyltransferase 1: 107444584, 107446207, 107448894.
10. (GalNAc)1 (GlcA)1 (GlcNAc)1 (Man)1 (Rib-ol)2 (Xyl)1 (P)3 (Ser/Thr)1 <=> (GalNAc)1 (GlcA)1 (GlcNAc)1 (Man)1 (Rib-ol)2 (Xyl)2 (P)3 (Ser/Thr)1. G13096 + UDP-D-xylose <=> G13097 + UDP (R12297, EC 2.4.2.-). Catalysed by glycosyltransferase-like protein LARGE: 107454759.
11. (GalNAc)1 (GlcA)1 (GlcNAc)1 (Man)1 (Rib-ol)2 (Xyl)2 (P)3 (Ser/Thr)1 <=> (GalNAc)1 (GlcA)2 (GlcNAc)1 (Man)1 (Rib-ol)2 (Xyl)2 (P)3 (Ser/Thr)1. G13097 + UDP-D-glucuronate <=> G13098 + UDP (R12298, EC 2.4.1.-). Catalysed by glycosyltransferase-like protein LARGE: 107454759.

## Reaction sequence 9 (genes listed for only part of it)
1. 5-Phospho-alpha-D-ribose 1-diphosphate + L-Glutamine <=> 5-Phosphoribosylamine. 5-Phosphoribosylamine + Diphosphate + L-Glutamate <=> L-Glutamine + 5-Phospho-alpha-D-ribose 1-diphosphate + H2O (R01072, EC 2.4.2.14). Catalysed by amidophosphoribosyltransferase: 107441410.
2. 5-Phosphoribosylamine <=> 5'-Phosphoribosylglycinamide. ATP + 5-Phosphoribosylamine + Glycine <=> ADP + Orthophosphate + 5'-Phosphoribosylglycinamide (R04144, EC 6.3.4.13). Catalysed by phosphoribosylamine--glycine ligase / phosphoribosylglycinamide formyltransferase / phosphoribosylformylglycinamidine cyclo-ligase: Gart (107443075).
3. 5'-Phosphoribosylglycinamide <=> 5'-Phosphoribosyl-N-formylglycinamide. 10-Formyltetrahydrofolate + 5'-Phosphoribosylglycinamide <=> Tetrahydrofolate + 5'-Phosphoribosyl-N-formylglycinamide (R04325, EC 2.1.2.2). Catalysed by phosphoribosylamine--glycine ligase / phosphoribosylglycinamide formyltransferase / phosphoribosylformylglycinamidine cyclo-ligase: Gart.
4. 5'-Phosphoribosyl-N-formylglycinamide <=> 2-(Formamido)-N1-(5'-phosphoribosyl)acetamidine. ATP + 5'-Phosphoribosyl-N-formylglycinamide + L-Glutamine + H2O <=> ADP + Orthophosphate + 2-(Formamido)-N1-(5'-phosphoribosyl)acetamidine + L-Glutamate (R04463, EC 6.3.5.3). Catalysed by phosphoribosylformylglycinamidine synthase: Pfas (107442015).
5. 2-(Formamido)-N1-(5'-phosphoribosyl)acetamidine <=> Aminoimidazole ribotide. ATP + 2-(Formamido)-N1-(5'-phosphoribosyl)acetamidine <=> ADP + Orthophosphate + Aminoimidazole ribotide (R04208, EC 6.3.3.1). Catalysed by phosphoribosylamine--glycine ligase / phosphoribosylglycinamide formyltransferase / phosphoribosylformylglycinamidine cyclo-ligase: Gart.
6. Aminoimidazole ribotide <=> 5-Carboxyamino-1-(5-phospho-D-ribosyl)imidazole. Reaction R07404. No gene is listed for this step.
7. 5-Carboxyamino-1-(5-phospho-D-ribosyl)imidazole <=> 1-(5-Phospho-D-ribosyl)-5-amino-4-imidazolecarboxylate. Reaction R07405. No gene is listed for this step.
  Alternative to steps 6-7: Aminoimidazole ribotide <=> 1-(5-Phospho-D-ribosyl)-5-amino-4-imidazolecarboxylate. 1-(5-Phospho-D-ribosyl)-5-amino-4-imidazolecarboxylate <=> Aminoimidazole ribotide + CO2 (R04209, EC 4.1.1.21). Catalysed by phosphoribosylaminoimidazole carboxylase / phosphoribosylaminoimidazole-succinocarboxamide synthase: Paics (107441412).
8. 1-(5-Phospho-D-ribosyl)-5-amino-4-imidazolecarboxylate <=> 1-(5'-Phosphoribosyl)-5-amino-4-(N-succinocarboxamide)-imidazole. ATP + 1-(5-Phospho-D-ribosyl)-5-amino-4-imidazolecarboxylate + L-Aspartate <=> ADP + Orthophosphate + 1-(5'-Phosphoribosyl)-5-amino-4-(N-succinocarboxamide)-imidazole (R04591, EC 6.3.2.6). Catalysed by phosphoribosylaminoimidazole carboxylase / phosphoribosylaminoimidazole-succinocarboxamide synthase: Paics.
9. 1-(5'-Phosphoribosyl)-5-amino-4-(N-succinocarboxamide)-imidazole <=> 1-(5'-Phosphoribosyl)-5-amino-4-imidazolecarboxamide. 1-(5'-Phosphoribosyl)-5-amino-4-(N-succinocarboxamide)-imidazole <=> Fumarate + 1-(5'-Phosphoribosyl)-5-amino-4-imidazolecarboxamide (R04559, EC 4.3.2.2). Catalysed by adenylosuccinate lyase: Adsl (107450004).
10. 1-(5'-Phosphoribosyl)-5-amino-4-imidazolecarboxamide <=> 1-(5'-Phosphoribosyl)-5-formamido-4-imidazolecarboxamide. 10-Formyltetrahydrofolate + 1-(5'-Phosphoribosyl)-5-amino-4-imidazolecarboxamide <=> Tetrahydrofolate + 1-(5'-Phosphoribosyl)-5-formamido-4-imidazolecarboxamide (R04560, EC 2.1.2.3). Catalysed by phosphoribosylaminoimidazolecarboxamide formyltransferase / IMP cyclohydrolase: 107442667.
11. 1-(5'-Phosphoribosyl)-5-formamido-4-imidazolecarboxamide <=> IMP. IMP + H2O <=> 1-(5'-Phosphoribosyl)-5-formamido-4-imidazolecarboxamide (R01127, EC 3.5.4.10). Catalysed by phosphoribosylaminoimidazolecarboxamide formyltransferase / IMP cyclohydrolase: 107442667.

## Reaction sequence 10 (genes listed for only part of it)
1. L-Methionine <=> S-Adenosyl-L-methionine. Orthophosphate + Diphosphate + S-Adenosyl-L-methionine <=> ATP + L-Methionine + H2O (R00177, EC 2.5.1.6). Catalysed by S-adenosylmethionine synthetase: 107443451, 107455432.
2. S-Adenosyl-L-methionine <=> S-Adenosylmethioninamine. S-Adenosyl-L-methionine + H+ <=> S-Adenosylmethioninamine + CO2 (R00178, EC 4.1.1.50). Catalysed by S-adenosylmethionine decarboxylase: SamDC (107448901).
3. S-Adenosylmethioninamine <=> 5'-Methylthioadenosine. S-Adenosylmethioninamine + Putrescine <=> 5'-Methylthioadenosine + Spermidine (R01920, EC 2.5.1.16). Catalysed by spermidine synthase: SpdS (107438032).
4. 5'-Methylthioadenosine <=> 5-Methylthio-D-ribose. Reaction R01401. No gene is listed for this step.
5. 5-Methylthio-D-ribose <=> S-Methyl-5-thio-D-ribose 1-phosphate. Reaction R04143. No gene is listed for this step.
  Alternative to steps 4-5: 5'-Methylthioadenosine <=> S-Methyl-5-thio-D-ribose 1-phosphate. 5'-Methylthioadenosine + Orthophosphate <=> Adenine + S-Methyl-5-thio-D-ribose 1-phosphate (R01402, EC 2.4.2.28). Catalysed by 5'-methylthioadenosine phosphorylase: Mtap (107446965).
6. S-Methyl-5-thio-D-ribose 1-phosphate <=> S-Methyl-5-thio-D-ribulose 1-phosphate (R04420, EC 5.3.1.23). Catalysed by methylthioribose-1-phosphate isomerase: 107447125.
7. S-Methyl-5-thio-D-ribulose 1-phosphate <=> 2,3-Diketo-5-methylthiopentyl-1-phosphate. S-Methyl-5-thio-D-ribulose 1-phosphate <=> 2,3-Diketo-5-methylthiopentyl-1-phosphate + H2O (R07392, EC 4.2.1.109). Catalysed by methylthioribulose-1-phosphate dehydratase: 107439006.
8. 2,3-Diketo-5-methylthiopentyl-1-phosphate <=> 2-Hydroxy-3-keto-5-methylthiopentenyl-1-phosphate. Reaction R07393. No gene is listed for this step.
9. 2-Hydroxy-3-keto-5-methylthiopentenyl-1-phosphate <=> 1,2-Dihydroxy-5-(methylthio)pent-1-en-3-one. Reaction R07394. No gene is listed for this step.
  Alternative to steps 8-9: 2,3-Diketo-5-methylthiopentyl-1-phosphate <=> 1,2-Dihydroxy-5-(methylthio)pent-1-en-3-one. 2,3-Diketo-5-methylthiopentyl-1-phosphate + H2O <=> 1,2-Dihydroxy-5-(methylthio)pent-1-en-3-one + Orthophosphate (R07395, EC 3.1.3.77). Catalysed by enolase-phosphatase E1: Enoph (107454864).
10. 1,2-Dihydroxy-5-(methylthio)pent-1-en-3-one <=> 4-Methylthio-2-oxobutanoic acid. 1,2-Dihydroxy-5-(methylthio)pent-1-en-3-one + Oxygen <=> 4-Methylthio-2-oxobutanoic acid + Formate (R07364, EC 1.13.11.54). Catalysed by 1,2-dihydroxy-3-keto-5-methylthiopentene dioxygenase: 107451772, 107451773.
11. 4-Methylthio-2-oxobutanoic acid <=> L-Methionine. 4-Methylthio-2-oxobutanoic acid + L-Glutamate <=> L-Methionine + 2-Oxoglutarate (R07396, EC 2.6.1.5). Catalysed by tyrosine aminotransferase: 107440345, Tat (107445588).

## Reaction sequence 11
1. Oxaloacetate <=> Phosphoenolpyruvate. GTP + Oxaloacetate <=> GDP + Phosphoenolpyruvate + CO2 (R00431, EC 4.1.1.32). Catalysed by phosphoenolpyruvate carboxykinase (GTP): 107444193. Alternatively: ITP + Oxaloacetate <=> IDP + Phosphoenolpyruvate + CO2 (R00726, EC 4.1.1.32). Catalysed by phosphoenolpyruvate carboxykinase (GTP): 107444193.
2. Phosphoenolpyruvate <=> 2-Phospho-D-glycerate. Reaction R00658 (Eno), as in step 9 of reaction sequence 7.
3. 2-Phospho-D-glycerate <=> 3-Phospho-D-glycerate. Reaction R01518 (107443904, 107448761), as in step 8 of reaction sequence 7.
4. 3-Phospho-D-glycerate <=> 3-Phospho-D-glyceroyl phosphate. Reaction R01512 (Pgk), as in step 7 of reaction sequence 7.
5. 3-Phospho-D-glyceroyl phosphate <=> D-Glyceraldehyde 3-phosphate. Reaction R01061 (107437858), as in step 6 of reaction sequence 7.
6. D-Glyceraldehyde 3-phosphate <=> Glycerone phosphate. Reaction R01015 (Tpi), as in step 5 of reaction sequence 7.
7. Glycerone phosphate + D-Glyceraldehyde 3-phosphate <=> D-Fructose 1,6-bisphosphate. Reaction R01068 (Ald1), as in step 4 of reaction sequence 7.
8. D-Fructose 1,6-bisphosphate <=> D-Fructose 6-phosphate. D-Fructose 1,6-bisphosphate + H2O <=> D-Fructose 6-phosphate + Orthophosphate (R00762, EC 3.1.3.11). Catalysed by fructose-1,6-bisphosphatase I: 107442307, fbp (139425008).

## Reaction sequence 12
1. ADP <=> dADP. dADP + Thioredoxin disulfide + H2O <=> Thioredoxin + ADP (R02017, EC 1.17.4.1). Catalysed by ribonucleoside-diphosphate reductase subunit M1: RnrL (107443876); ribonucleoside-diphosphate reductase subunit M2: 107449543.
2. dADP <=> dATP. ATP + dADP <=> ADP + dATP (R01137, EC 2.7.4.6). Catalysed by nucleoside-diphosphate kinase: nmdyn-D7 (107436751), 107454013, awd (107455112), 110282427.
3. New starting compound: GDP <=> dGDP. dGDP + Thioredoxin disulfide + H2O <=> GDP + Thioredoxin (R02019, EC 1.17.4.1). Catalysed by ribonucleoside-diphosphate reductase subunit M1: RnrL; ribonucleoside-diphosphate reductase subunit M2: 107449543.
4. dGDP <=> dGTP. ATP + dGDP <=> ADP + dGTP (R01857, EC 2.7.4.6). Catalysed by nucleoside-diphosphate kinase: nmdyn-D7, 107454013, awd, 110282427.
5. New starting compound: CDP <=> dCDP. dCDP + Thioredoxin disulfide + H2O <=> Thioredoxin + CDP (R02024, EC 1.17.4.1). Catalysed by ribonucleoside-diphosphate reductase subunit M1: RnrL; ribonucleoside-diphosphate reductase subunit M2: 107449543.
6. dCDP <=> dCTP. ATP + dCDP <=> ADP + dCTP (R02326, EC 2.7.4.6). Catalysed by nucleoside-diphosphate kinase: nmdyn-D7, 107454013, awd, 110282427.
7. New starting compound: UDP <=> dUDP. dUDP + Thioredoxin disulfide + H2O <=> Thioredoxin + UDP (R02018, EC 1.17.4.1). Catalysed by ribonucleoside-diphosphate reductase subunit M1: RnrL; ribonucleoside-diphosphate reductase subunit M2: 107449543.
8. dUDP <=> dUTP. ATP + dUDP <=> ADP + dUTP (R02331, EC 2.7.4.6). Catalysed by nucleoside-diphosphate kinase: nmdyn-D7, 107454013, awd, 110282427.

## Reaction sequence 13
1. Glycine <=> 5-Aminolevulinate. Succinyl-CoA + Glycine <=> 5-Aminolevulinate + CoA + CO2 (R00830, EC 2.3.1.37). Catalysed by 5-aminolevulinate synthase: Alas (107448161).
2. 5-Aminolevulinate <=> Porphobilinogen. 2 5-Aminolevulinate <=> Porphobilinogen + 2 H2O (R00036, EC 4.2.1.24). Catalysed by porphobilinogen synthase: Pbgs (107454569).
3. Porphobilinogen <=> Hydroxymethylbilane. 4 Porphobilinogen + H2O <=> Hydroxymethylbilane + 4 Ammonia (R00084, EC 2.5.1.61). Catalysed by hydroxymethylbilane synthase: Hmbs (107441618).
4. Hydroxymethylbilane <=> Uroporphyrinogen III. Hydroxymethylbilane <=> Uroporphyrinogen III + H2O (R03165, EC 4.2.1.75). Catalysed by uroporphyrinogen-III synthase: 107442586.
5. Uroporphyrinogen III <=> Coproporphyrinogen III. Uroporphyrinogen III <=> Coproporphyrinogen III + 4 CO2 (R03197, EC 4.1.1.37). Catalysed by uroporphyrinogen decarboxylase: Urod (107456555).
6. Coproporphyrinogen III <=> Protoporphyrinogen IX. Coproporphyrinogen III + Oxygen <=> Protoporphyrinogen IX + 2 CO2 + 2 H2O (R03220, EC 1.3.3.3). Catalysed by coproporphyrinogen III oxidase: Coprox (107437458).
7. Protoporphyrinogen IX <=> Protoporphyrin. Protoporphyrinogen IX + 3 Oxygen <=> Protoporphyrin + 3 Hydrogen peroxide (R03222, EC 1.3.3.4). Catalysed by protoporphyrinogen/coproporphyrinogen III oxidase: Ppox (107457149).
8. Protoporphyrin <=> Heme. Protoporphyrin + Fe2+ <=> Heme + 2 H+ (R00310, EC 4.98.1.1). Catalysed by protoporphyrin/coproporphyrin ferrochelatase: FeCH (107441368).

## Reaction sequence 14
1. Acetyl-CoA <=> Acetoacetyl-CoA. Reaction R00238 (Acat1, 107456266, yip2, Mtpbeta), as in step 28 of reaction sequence 2.
2. Acetoacetyl-CoA + Acetyl-CoA <=> (S)-3-Hydroxy-3-methylglutaryl-CoA. (S)-3-Hydroxy-3-methylglutaryl-CoA + CoA <=> Acetyl-CoA + H2O + Acetoacetyl-CoA (R01978, EC 2.3.3.10). Catalysed by hydroxymethylglutaryl-CoA synthase: Hmgs (107441785).
3. (S)-3-Hydroxy-3-methylglutaryl-CoA <=> (R)-Mevalonate. (R)-Mevalonate + CoA + 2 NADP+ <=> (S)-3-Hydroxy-3-methylglutaryl-CoA + 2 NADPH + 2 H+ (R02082, EC 1.1.1.34). Catalysed by hydroxymethylglutaryl-CoA reductase (NADPH): Hmgcr (107444292).
4. (R)-Mevalonate <=> (R)-5-Phosphomevalonate. ATP + (R)-Mevalonate <=> ADP + (R)-5-Phosphomevalonate (R02245, EC 2.7.1.36). Catalysed by mevalonate kinase: Mvk (107457105).
5. (R)-5-Phosphomevalonate <=> (R)-5-Diphosphomevalonate. ATP + (R)-5-Phosphomevalonate <=> ADP + (R)-5-Diphosphomevalonate (R03245, EC 2.7.4.2). Catalysed by phosphomevalonate kinase: Pmvk (107445877).
6. (R)-5-Diphosphomevalonate <=> Isopentenyl diphosphate. ATP + (R)-5-Diphosphomevalonate <=> ADP + Orthophosphate + Isopentenyl diphosphate + CO2 (R01121, EC 4.1.1.33). Catalysed by diphosphomevalonate decarboxylase: Mvd (107447427).
7. Isopentenyl diphosphate <=> Dimethylallyl diphosphate (R01123, EC 5.3.3.2). Catalysed by isopentenyl-diphosphate Delta-isomerase: Idi (107456033).

## Reaction sequence 15
1. GTP <=> Formamidopyrimidine nucleoside triphosphate. GTP + H2O <=> Formamidopyrimidine nucleoside triphosphate (R00428, EC 3.5.4.16). Catalysed by GTP cyclohydrolase IA: Pu (107442125).
2. Formamidopyrimidine nucleoside triphosphate <=> 2,5-Diaminopyrimidine nucleoside triphosphate. Formamidopyrimidine nucleoside triphosphate + H2O <=> 2,5-Diaminopyrimidine nucleoside triphosphate + Formate (R05046, EC 3.5.4.16). Catalysed by GTP cyclohydrolase IA: Pu.
3. 2,5-Diaminopyrimidine nucleoside triphosphate <=> 2,5-Diamino-6-(5'-triphosphoryl-3',4'-trihydroxy-2'-oxopentyl)-amino-4-oxopyrimidine (R05048, EC 3.5.4.16). Catalysed by GTP cyclohydrolase IA: Pu.
4. 2,5-Diamino-6-(5'-triphosphoryl-3',4'-trihydroxy-2'-oxopentyl)-amino-4-oxopyrimidine <=> 7,8-Dihydroneopterin 3'-triphosphate. 7,8-Dihydroneopterin 3'-triphosphate + H2O <=> 2,5-Diamino-6-(5'-triphosphoryl-3',4'-trihydroxy-2'-oxopentyl)-amino-4-oxopyrimidine (R04639, EC 3.5.4.16). Catalysed by GTP cyclohydrolase IA: Pu.
5. 7,8-Dihydroneopterin 3'-triphosphate <=> 6-Pyruvoyltetrahydropterin. 7,8-Dihydroneopterin 3'-triphosphate <=> 6-Pyruvoyltetrahydropterin + Triphosphate (R04286, EC 4.2.3.12). Catalysed by 6-pyruvoyltetrahydropterin/6-carboxytetrahydropterin synthase: pr (107446481).
6. 6-Pyruvoyltetrahydropterin <=> Tetrahydrobiopterin. Tetrahydrobiopterin + 2 NADP+ <=> 6-Pyruvoyltetrahydropterin + 2 NADPH + 2 H+ (R08208, EC 1.1.1.153). Catalysed by sepiapterin reductase: 107444540.

## Reaction sequence 16
1. UDP <=> dUDP. Reaction R02018 (RnrL, 107449543), as in step 7 of reaction sequence 12.
2. dUDP <=> dUTP. Reaction R02331 (nmdyn-D7, 107454013, awd, 110282427), as in step 8 of reaction sequence 12.
3. dUTP <=> dUMP. dUTP + H2O <=> dUMP + Diphosphate (R02100, EC 3.6.1.23). Catalysed by dUTP diphosphatase: dUTPase (107455398).
4. dUMP <=> dTMP. dUMP + 5,10-Methylenetetrahydrofolate <=> Dihydrofolate + dTMP (R02101, EC 2.1.1.45). Catalysed by thymidylate synthase: Ts (107442738).
5. dTMP <=> dTDP. ATP + dTMP <=> ADP + dTDP (R02094, EC 2.7.4.9). Catalysed by dTMP kinase: 107441575.
6. dTDP <=> dTTP. ATP + dTDP <=> ADP + dTTP (R02093, EC 2.7.4.6). Catalysed by nucleoside-diphosphate kinase: nmdyn-D7, 107454013, awd, 110282427.

## Reaction sequence 17
1. IMP <=> Xanthosine 5'-phosphate. IMP + NAD+ + H2O <=> Xanthosine 5'-phosphate + NADH + H+ (R01130, EC 1.1.1.205). Catalysed by IMP dehydrogenase: ras (107437200).
2. Xanthosine 5'-phosphate <=> GMP. ATP + Xanthosine 5'-phosphate + Ammonia <=> AMP + Diphosphate + GMP (R01230, EC 6.3.5.2). Catalysed by GMP synthase (glutamine-hydrolysing): bur (107455003). Alternatively: ATP + Xanthosine 5'-phosphate + L-Glutamine + H2O <=> AMP + Diphosphate + GMP + L-Glutamate (R01231, EC 6.3.5.2). Catalysed by GMP synthase (glutamine-hydrolysing): bur.
3. GMP <=> GDP. ATP + GMP <=> ADP + GDP (R00332, EC 2.7.4.8). Catalysed by guanylate kinase: 107449752.
4. GDP <=> GTP. ATP + GDP <=> ADP + GTP (R00330, EC 2.7.4.6). Catalysed by nucleoside-diphosphate kinase: nmdyn-D7, 107454013, awd, 110282427.

## Reaction sequence 18
1. UMP <=> UDP. ATP + UMP <=> ADP + UDP (R00158, EC 2.7.4.14). Catalysed by UMP-CMP kinase: Cmpk (107452448).
2. UDP <=> UTP. ATP + UDP <=> ADP + UTP (R00156, EC 2.7.4.6). Catalysed by nucleoside-diphosphate kinase: nmdyn-D7, 107454013, awd, 110282427.
3. UTP <=> CTP. ATP + UTP + Ammonia <=> ADP + Orthophosphate + CTP (R00571, EC 6.3.4.2). Catalysed by CTP synthase: Ctps (107439477). Alternatively: ATP + UTP + L-Glutamine + H2O <=> ADP + Orthophosphate + CTP + L-Glutamate (R00573, EC 6.3.4.2). Catalysed by CTP synthase: Ctps.
4. CTP <=> CDP. ATP + CDP <=> ADP + CTP (R00570, EC 2.7.4.6). Catalysed by nucleoside-diphosphate kinase: nmdyn-D7, 107454013, awd, 110282427.

## Reaction sequence 19
1. L-Tyrosine <=> 3-(4-Hydroxyphenyl)pyruvate. L-Tyrosine + 2-Oxoglutarate <=> 3-(4-Hydroxyphenyl)pyruvate + L-Glutamate (R00734, EC 2.6.1.1, 2.6.1.5). Catalysed by tyrosine aminotransferase: 107440345, Tat; aspartate aminotransferase, cytoplasmic: Got1 (107448780), 107455531; aspartate aminotransferase, mitochondrial: Got2 (107442992).
2. 3-(4-Hydroxyphenyl)pyruvate <=> Homogentisate. 3-(4-Hydroxyphenyl)pyruvate + Oxygen <=> Homogentisate + CO2 (R02521, EC 1.13.11.27). Catalysed by 4-hydroxyphenylpyruvate dioxygenase: Hpd (107437501).
3. Homogentisate <=> 4-Maleylacetoacetate. Homogentisate + Oxygen <=> 4-Maleylacetoacetate (R02519, EC 1.13.11.5). Catalysed by homogentisate 1,2-dioxygenase: hgo (107437955).
4. 4-Maleylacetoacetate <=> 4-Fumarylacetoacetate (R03181, EC 5.2.1.2). Catalysed by maleylacetoacetate isomerase: 107452915, 107456270.
5. 4-Fumarylacetoacetate <=> Acetoacetate + Fumarate. Acetoacetate + Fumarate <=> 4-Fumarylacetoacetate + H2O (R01364, EC 3.7.1.2). Catalysed by fumarylacetoacetase: Faa (107444990).

## Reaction sequence 20
1. Pantothenate <=> D-4'-Phosphopantothenate. ATP + Pantothenate <=> ADP + D-4'-Phosphopantothenate (R03018, EC 2.7.1.33). Catalysed by type II pantothenate kinase: 107436307, 107447773.
2. D-4'-Phosphopantothenate <=> (R)-4'-Phosphopantothenoyl-L-cysteine. ATP + D-4'-Phosphopantothenate + L-Cysteine <=> AMP + Diphosphate + (R)-4'-Phosphopantothenoyl-L-cysteine (R04230, EC 6.3.2.51). Catalysed by phosphopantothenate---cysteine ligase (ATP): Ppcs (107457055).
3. (R)-4'-Phosphopantothenoyl-L-cysteine <=> Pantetheine 4'-phosphate. (R)-4'-Phosphopantothenoyl-L-cysteine <=> Pantetheine 4'-phosphate + CO2 (R03269, EC 4.1.1.36). Catalysed by phosphopantothenoylcysteine decarboxylase: Ppcdc (107446296).
4. Pantetheine 4'-phosphate <=> Dephospho-CoA. ATP + Pantetheine 4'-phosphate <=> Diphosphate + Dephospho-CoA (R03035, EC 2.7.7.3). Catalysed by phosphopantetheine adenylyltransferase / dephospho-CoA kinase: Ppat-Dpck (107441139).
5. Dephospho-CoA <=> CoA. ATP + Dephospho-CoA <=> ADP + CoA (R00130, EC 2.7.1.24). Catalysed by phosphopantetheine adenylyltransferase / dephospho-CoA kinase: Ppat-Dpck.

## Reaction sequence 21
1. Palmitoyl-CoA <=> 3-Dehydrosphinganine. Palmitoyl-CoA + L-Serine <=> 3-Dehydrosphinganine + CoA + CO2 (R01281, EC 2.3.1.50). Catalysed by serine palmitoyltransferase: 107438055, 107438107.
2. 3-Dehydrosphinganine <=> Sphinganine. Sphinganine + NADP+ <=> 3-Dehydrosphinganine + NADPH + H+ (R02978, EC 1.1.1.102). Catalysed by 3-dehydrosphinganine reductase: Kdsr (107439830).
3. Sphinganine <=> Dihydroceramide. Acyl-CoA + Sphinganine <=> CoA + Dihydroceramide (R06517, EC 2.3.1.291, 2.3.1.299). Catalysed by sphingoid base N-stearoyltransferase: 107453109, 107455157, 107457454; sphingoid base N-palmitoyltransferase: schlank (107453820).
4. Dihydroceramide <=> N-Acylsphingosine. Dihydroceramide + 2 Ferrocytochrome b5 + Oxygen + 2 H+ <=> N-Acylsphingosine + 2 Ferricytochrome b5 + 2 H2O (R06519, EC 1.14.19.17). Catalysed by sphingolipid 4-desaturase/C4-monooxygenase: ifc (107449875).
5. N-Acylsphingosine <=> Sphingosine. N-Acylsphingosine + H2O <=> Fatty acid + Sphingosine (R01494, EC 3.5.1.23). Catalysed by alkaline ceramidase: bwa (107442283); neutral ceramidase: 107456255, 107456282.

## Reaction sequence 22
1. (Glc)3 (GlcNAc)2 (Man)9 (Asn)1 <=> (Glc)2 (GlcNAc)2 (Man)9 (Asn)1. H2O + G00009 <=> beta-D-Glucose + G00171 (R05979, EC 3.2.1.106). Catalysed by mannosyl-oligosaccharide glucosidase: GCS1 (107441175).
2. (Glc)2 (GlcNAc)2 (Man)9 (Asn)1 <=> (Glc)1 (GlcNAc)2 (Man)9 (Asn)1. H2O + G00171 <=> D-Glucose + G00010 (R05980, EC 3.2.1.207). Catalysed by mannosyl-oligosaccharide alpha-1,3-glucosidase: GCS2alpha (107445324).
3. (Glc)1 (GlcNAc)2 (Man)9 (Asn)1 <=> (GlcNAc)2 (Man)9 (Asn)1. H2O + G00010 <=> D-Glucose + G00011 (R05981, EC 3.2.1.207). Catalysed by mannosyl-oligosaccharide alpha-1,3-glucosidase: GCS2alpha.
4. (GlcNAc)2 (Man)9 (Asn)1 <=> (GlcNAc)2 (Man)8 (Asn)1. H2O + G00011 <=> D-Mannose + G10694 (R06722, EC 3.2.1.209). Catalysed by endoplasmic reticulum Man9GlcNAc2 1,2-alpha-mannosidase: alpha-Man-Ib (107453367).
5. (GlcNAc)2 (Man)8 (Asn)1 <=> (GlcNAc)2 (Man)5 (Asn)1. G10694 + 3 H2O <=> G00012 + 3 D-Mannose (R12479, EC 3.2.1.113). Catalysed by mannosyl-oligosaccharide alpha-1,2-mannosidase: alpha-Man-Ia (107453286).

## Reaction sequence 23 (genes listed for only part of it)
1. Keratan sulfate <=> (Gal)2 (GlcNAc)2 (S)3. Reaction R07805. No gene is listed for this step.
2. (Gal)2 (GlcNAc)2 (S)3 <=> (Gal)2 (GlcNAc)2 (S)2. G01945 + H2O <=> G01977 + Sulfate (R07806, EC 3.1.6.4). Catalysed by N-acetylgalactosamine-6-sulfatase: 107451534.
3. (Gal)2 (GlcNAc)2 (S)2 <=> (Gal)1 (GlcNAc)2 (S)2. G01977 + H2O <=> G13073 + D-Galactose (R07807, EC 3.2.1.23). Catalysed by beta-galactosidase: 107437645, 107445031.
4. (Gal)1 (GlcNAc)2 (S)2 <=> (Gal)1 (GlcNAc)2 (S)1. G13073 + H2O <=> G13074 + Sulfate (R07808, EC 3.1.6.14). Catalysed by N-acetylglucosamine-6-sulfatase: 107452499.
5. (Gal)1 (GlcNAc)2 (S)1 <=> (Gal)1 (GlcNAc)1 (S)1. G13074 + H2O <=> G01391 + N-Acetyl-D-glucosamine (R07809, EC 3.2.1.52). Catalysed by hexosaminidase: 107442242, 107457439.
  Alternative to steps 4-5: (Gal)1 (GlcNAc)2 (S)2 <=> (Gal)1 (GlcNAc)1 (S)1. G13073 + H2O <=> G01391 + N-Acetyl-D-glucosamine 6-sulfate (R07810, EC 3.2.1.52). Catalysed by hexosaminidase: 107442242, 107457439.

## Reaction sequence 24
1. L-Methionine <=> S-Adenosyl-L-methionine. Reaction R00177 (107443451, 107455432), as in step 1 of reaction sequence 10.
2. S-Adenosyl-L-methionine <=> S-Adenosyl-L-homocysteine. S-Adenosyl-L-methionine + DNA cytosine <=> S-Adenosyl-L-homocysteine + 5-Methylcytosine in DNA (R04858, EC 2.1.1.37). Catalysed by DNA (cytosine-5)-methyltransferase 1: 107449723.
3. S-Adenosyl-L-homocysteine <=> L-Homocysteine. S-Adenosyl-L-homocysteine + H2O <=> Adenosine + L-Homocysteine (R00192, EC 3.13.2.1). Catalysed by adenosylhomocysteinase: 107451281, Ahcy (107457145).
4. L-Serine + L-Homocysteine <=> L-Cystathionine. L-Serine + L-Homocysteine <=> L-Cystathionine + H2O (R01290, EC 4.2.1.22). Catalysed by cystathionine beta-synthase: Cbs (107437916), 107437919.

## Reaction sequence 25
1. IMP <=> N6-(1,2-Dicarboxyethyl)-AMP. GTP + IMP + L-Aspartate <=> GDP + Orthophosphate + N6-(1,2-Dicarboxyethyl)-AMP (R01135, EC 6.3.4.4). Catalysed by adenylosuccinate synthase: Adss (107445019).
2. N6-(1,2-Dicarboxyethyl)-AMP <=> AMP. N6-(1,2-Dicarboxyethyl)-AMP <=> Fumarate + AMP (R01083, EC 4.3.2.2). Catalysed by adenylosuccinate lyase: Adsl.
3. AMP => ADP. ATP + AMP <=> 2 ADP (R00127, EC 2.7.4.3). Catalysed by adenylate kinase: Ak1 (107438018), 107453132, 122272565; adenylate kinase: Ak6 (107447018). Alternatively: Nucleoside triphosphate + AMP <=> NDP + ADP (R00333, EC 2.7.4.10). Catalysed by nucleoside-triphosphate--adenylate kinase: Ak3 (107437475).
4. ADP <=> ATP. ATP + NDP <=> ADP + Nucleoside triphosphate (R00331, EC 2.7.4.6). Catalysed by nucleoside-diphosphate kinase: nmdyn-D7, 107454013, awd, 110282427.

## Reaction sequence 26
1. [Protein]-L-serine <=> (Xyl)1 (Ser)1. UDP-D-xylose + [Protein]-L-serine <=> UDP + G00154 (R05925, EC 2.4.2.26). Catalysed by protein xylosyltransferase: oxt (107447860).
2. (Xyl)1 (Ser)1 <=> (Gal)1 (Xyl)1 (Ser)1. UDP-D-galactose + G00154 <=> UDP + G00155 (R05926, EC 2.4.1.133). Catalysed by xylosylprotein 4-beta-galactosyltransferase: 107438664, 107447873.
3. (Gal)1 (Xyl)1 (Ser)1 <=> (Gal)2 (Xyl)1 (Ser)1. UDP-D-galactose + G00155 <=> UDP + G00156 (R05927, EC 2.4.1.134). Catalysed by galactosylxylosylprotein 3-beta-galactosyltransferase: 107448329.
4. (Gal)2 (Xyl)1 (Ser)1 <=> (Gal)2 (GlcA)1 (Xyl)1 (Ser)1. UDP-D-glucuronate + G00156 <=> UDP + G00157 (R05928, EC 2.4.1.135). Catalysed by galactosylgalactosylxylosylprotein 3-beta-glucuronosyltransferase 3: 107447707.

## Reaction sequence 27 (genes listed for only part of it)
1. L-Histidine <=> Urocanate. L-Histidine <=> Urocanate + Ammonia (R01168, EC 4.3.1.3). Catalysed by histidine ammonia-lyase: 107453117.
2. Urocanate <=> 4-Imidazolone-5-propanoate. 4-Imidazolone-5-propanoate <=> Urocanate + H2O (R02914, EC 4.2.1.49). Catalysed by urocanate hydratase: 107438048.
3. 4-Imidazolone-5-propanoate <=> N-Formimino-L-glutamate. 4-Imidazolone-5-propanoate + H2O <=> N-Formimino-L-glutamate (R02288, EC 3.5.2.7). Catalysed by imidazolonepropionase: 107445478.
4. N-Formimino-L-glutamate <=> N-Formyl-L-glutamate. Reaction R02286. No gene is listed for this step.
5. N-Formyl-L-glutamate <=> L-Glutamate. Reaction R00525. No gene is listed for this step.
  Alternative to steps 4-5: N-Formimino-L-glutamate <=> L-Glutamate. 5-Formiminotetrahydrofolate + L-Glutamate <=> Tetrahydrofolate + N-Formimino-L-glutamate (R02287, EC 2.1.2.5). Catalysed by glutamate formiminotransferase / formiminotetrahydrofolate cyclodeaminase: 107442201.

Name of this pathway: Metabolic pathways - Parasteatoda tepidariorum (common house spider)
KEGG pathway ptep01100
